One subsystem of A. rectalis H1 (complicatedZ/CGP), a genome-scale metabolic model of an organism or community that the file does not name: 8 reactions and 12 genes.
The model file names no subsystems; reactions are grouped by the subsystem or pathway that their identifiers have in BiGG, VMH, KEGG or MetaCyc, so a group may be only a fragment of its pathway.

reaction | equation | compartment | EC | gene rule | PMID
2-Deoxy-D-ribose 1-phosphate 1,5-phosphomutase | deoxyribose-1-phosphate <=> deoxyribose-5-phosphate | cytosol | 5.4.2.7 | GPLKCEIE_00547 | -
2-deoxy-D-ribose-5-phosphate acetaldehyde-lyase (D-glyceraldehyde-3-phosphate-forming) | deoxyribose-5-phosphate <=> Acetaldehyde + Glyceraldehyde3-phosphate | cytosol | 4.1.2.4 | GPLKCEIE_00544 | -
sedoheptulose-7-phosphate:D-glyceraldehyde-3-phosphate glyceronetransferase | Glyceraldehyde3-phosphate + Sedoheptulose7-phosphate <=> D-fructose-6-phosphate + D-Erythrose4-phosphate | cytosol | 2.2.1.2 | GPLKCEIE_02841 or GPLKCEIE_02722 | -
Sedoheptulose-7-phosphate:D-glyceraldehyde-3-phosphate glycolaldehyde transferase | Glyceraldehyde3-phosphate + Sedoheptulose7-phosphate <=> ribose-5-phosphate + D-Xylulose5-phosphate | cytosol | 2.2.1.1 | GPLKCEIE_02720 or GPLKCEIE_00596 or GPLKCEIE_02721 or GPLKCEIE_00595 | -
D-ribose-5-phosphate aldose-ketose-isomerase | ribose-5-phosphate <=> D-Ribulose5-phosphate | cytosol | 5.3.1.6 | GPLKCEIE_01655 or GPLKCEIE_00431 | -
D-Ribulose-5-phosphate 3-epimerase | D-Ribulose5-phosphate <=> D-Xylulose5-phosphate | cytosol | 5.1.3.1 | GPLKCEIE_02565 | -
ATP:D-ribose-5-phosphate diphosphotransferase | ATP + ribose-5-phosphate <=> AMP + H+ + PRPP | cytosol | 2.7.6.1 | GPLKCEIE_00700 | -
D-Ribose 1,5-phosphomutase | Ribose 1-phosphate <=> ribose-5-phosphate | cytosol | 5.4.2.2, 5.4.2.7 | GPLKCEIE_00547 | -

Genes: GPLKCEIE_01655, GPLKCEIE_00431, GPLKCEIE_02565, GPLKCEIE_02841, GPLKCEIE_02722, GPLKCEIE_00547, GPLKCEIE_00544, GPLKCEIE_00700, GPLKCEIE_02720, GPLKCEIE_00596, GPLKCEIE_02721, GPLKCEIE_00595

Subsystem: Pentose phosphate pathway